Metabolic pathways - Streptomyces lavendulae subsp. lavendulae (part 8 of 8)
KEGG pathway slx01100
Organism: Streptomyces lavendulae subsp. lavendulae (Prokaryotes > Bacteria > Actinomycetota > Streptomyces)
Projected from a reference pathway through KEGG orthologs, so not all of it need apply to this organism.

Further reactions:
* CDP-diacylglycerol <=> Phosphatidylglycerophosphate. CDP-diacylglycerol + sn-Glycerol 3-phosphate <=> CMP + Phosphatidylglycerophosphate (R01801, EC 2.7.8.5). Catalysed by CDP-diacylglycerol---glycerol-3-phosphate 3-phosphatidyltransferase: pgsA1 (SLAV_11175).
* CDP-diacylglycerol + Phosphatidylglycerol <=> Cardiolipin. Phosphatidylglycerol + CDP-diacylglycerol <=> Cardiolipin + CMP (R02030, EC 2.7.8.41). Catalysed by cardiolipin synthase (CMP-forming): pgsA3 (SLAV_30820).
* Cardiolipin <=> Phosphatidylglycerol. 2 Phosphatidylglycerol <=> Cardiolipin + Glycerol (R07390, EC 2.7.8.-). Catalysed by cardiolipin synthase A/B: ywiE (SLAV_37650).
* D-Glucose 6-phosphate <=> D-Glucose. ATP + D-Glucose <=> ADP + D-Glucose 6-phosphate (R00299, EC 2.7.1.2). Catalysed by glucokinase: glkA1, glkA2, glkA3, glkA4, glkA5, glkA6.
* D-Glucose 6-phosphate <=> D-Fructose 6-phosphate (R00771, EC 5.3.1.9). Catalysed by glucose-6-phosphate isomerase: pgi.
* D-Glucose 6-phosphate <=> 1D-myo-Inositol 3-phosphate (R07324, EC 5.5.1.4). Catalysed by myo-inositol-1-phosphate synthase: ino1 (SLAV_19135).
* D-Ornithine <=> D-Arginine. D-Arginine + H2O <=> D-Ornithine + Urea (R02458, EC 3.5.3.10). Catalysed by guanidinobutyrase / D-arginase: gbh1 (SLAV_08155), gbh2 (SLAV_23995).
* Lactosylceramide sulfate <=> Gangliotriaosylceramide-II3 sulfate. Gangliotriaosylceramide-II3 sulfate + H2O <=> Lactosylceramide sulfate + N-Acetyl-D-galactosamine (R12963, EC 3.2.1.52). Catalysed by hexosaminidase: SLAV_03570, exo_I1, exo_I2, SLAV_23895.
* Glutathione <=> Cys-Gly. Glutathione + H2O <=> Cys-Gly + L-Glutamate (R00494, EC 3.4.19.13). Catalysed by gamma-glutamyltranspeptidase / glutathione hydrolase: ggt (SLAV_08530).
* Cys-Gly <=> Glycine + L-Cysteine. Cys-Gly + H2O <=> L-Cysteine + Glycine (R00899, EC 3.4.11.1, 3.4.11.2). Catalysed by leucyl aminopeptidase: pepA (SLAV_26310); aminopeptidase N: pepN6 (SLAV_24330), pepN7 (SLAV_24375), pepN8 (SLAV_27490).
* Glutathione <=> (5-L-Glutamyl)-L-amino acid. Glutathione + L-Amino acid <=> Cys-Gly + (5-L-Glutamyl)-L-amino acid (R01262, EC 2.3.2.2). Catalysed by gamma-glutamyltranspeptidase / glutathione hydrolase: ggt.
* R-S-Glutathione <=> R-S-Cysteinylglycine. R-S-Glutathione + H2O <=> R-S-Cysteinylglycine + L-Glutamate (R03916, EC 2.3.2.2). Catalysed by gamma-glutamyltranspeptidase / glutathione hydrolase: ggt.
* R-S-Cysteinylglycine <=> S-Substituted L-cysteine. R-S-Cysteinylglycine + H2O <=> S-Substituted L-cysteine + Glycine (R04951, EC 3.4.11.1, 3.4.11.2). Catalysed by leucyl aminopeptidase: pepA; aminopeptidase N: pepN6, pepN7, pepN8.
* Glutathione disulfide <=> Glutathione. Hydrogen peroxide + 2 Glutathione <=> Glutathione disulfide + 2 H2O (R00274, EC 1.11.1.9). Catalysed by glutathione peroxidase: gpx2 (SLAV_08805).
* Nitroalkane <=> Nitrite. Ethylnitronate + Oxygen + Reduced FMN <=> Acetaldehyde + Nitrite + FMN + H2O (R00025, EC 1.13.12.16). Catalysed by nitronate monooxygenase: SLAV_24785.
* Peptide <=> L-Proline. Peptide + H2O <=> L-Proline + Peptide (R00135, EC 3.4.11.5). Catalysed by proline iminopeptidase: pip4 (SLAV_36925).
* 4-Hydroxy-2-oxoglutarate <=> Glyoxylate. 4-Hydroxy-2-oxoglutarate <=> Pyruvate + Glyoxylate (R00470, EC 4.1.3.42). Catalysed by 2-dehydro-3-deoxyphosphogluconate aldolase / (4S)-4-hydroxy-2-oxoglutarate aldolase: kdgA.
* L-Asparagine <=> L-Aspartate. L-Asparagine + H2O <=> L-Aspartate + Ammonia (R00485, EC 3.5.1.1). Catalysed by L-asparaginase: ansA (SLAV_10335).
* L-Asparagine <=> L-Aspartate. ATP + L-Aspartate + L-Glutamine + H2O <=> AMP + Diphosphate + L-Asparagine + L-Glutamate (R00578, EC 6.3.5.4). Catalysed by asparagine synthase (glutamine-hydrolysing): SLAV_01070, asnB (SLAV_29095).
* ITP <=> IMP. ITP + H2O <=> IMP + Diphosphate (R00720, EC 3.6.1.66). Catalysed by XTP/dITP diphosphohydrolase: rdgB.
* ITP <=> IDP. ATP + IDP <=> ADP + ITP (R00722, EC 2.7.4.6). Catalysed by nucleoside-diphosphate kinase: ndkA.
* Ethanol <=> Acetaldehyde. Ethanol + NADP+ <=> Acetaldehyde + NADPH + H+ (R00746, EC 1.1.1.2). Catalysed by alcohol dehydrogenase (NADP+): adhC2 (SLAV_14845).
* Ethanol <=> Acetaldehyde. Ethanol + NAD+ <=> Acetaldehyde + NADH + H+ (R00754, EC 1.1.1.1). Catalysed by S-(hydroxymethyl)glutathione dehydrogenase / alcohol dehydrogenase: adhD, SLAV_28945; alcohol dehydrogenase, propanol-preferring: adhT1.
* Dolichyl phosphate D-mannose <=> GDP-mannose + Dolichyl phosphate. GDP-mannose + Dolichyl phosphate <=> GDP + Dolichyl phosphate D-mannose (R01009, EC 2.4.1.83). Catalysed by dolichol-phosphate mannosyltransferase: SLAV_14735, SLAV_22790, SLAV_30630.
* D-Ribose <=> D-Ribose 5-phosphate. ATP + D-Ribose <=> ADP + D-Ribose 5-phosphate (R01051, EC 2.7.1.15). Catalysed by ribokinase: rbsK1 (SLAV_27095).
* Butanal <=> Butanoyl-CoA. Butanal + CoA + NAD+ <=> Butanoyl-CoA + NADH + H+ (R01172, EC 1.2.1.10). Catalysed by acetaldehyde dehydrogenase: mhpF.
* 5-Methylcytosine <=> Thymine. 5-Methylcytosine + H2O <=> Thymine + Ammonia (R01411, EC 3.5.4.1). Catalysed by cytosine/creatinine deaminase: atzC1, codA2.
* Cob(I)alamin <=> Cobamide coenzyme. ATP + Cob(I)alamin <=> Triphosphate + Cobamide coenzyme (R01492, EC 2.5.1.17). Catalysed by cob(I)alamin adenosyltransferase: SLAV_12865; cob(I)alamin adenosyltransferase: cobO.
* Deoxycytidine <=> dCMP. dCMP + H2O <=> Deoxycytidine + Orthophosphate (R01664, EC 3.1.3.5). Catalysed by 5'-nucleotidase: yhcR1, yhcR2; 5'-nucleotidase: nagD; 5'/3'-nucleotidase: surE.
* Pyridoxal <=> Pyridoxine. Pyridoxine + NADP+ <=> Pyridoxal + NADPH + H+ (R01708, EC 1.1.1.65). Catalysed by pyridoxine 4-dehydrogenase: ydbC2 (SLAV_09615), ydbC3 (SLAV_33835).
* Pyridoxal <=> Pyridoxamine. Pyridoxamine + H2O + Oxygen <=> Pyridoxal + Ammonia + Hydrogen peroxide (R01710, EC 1.4.3.5). Catalysed by pyridoxamine 5'-phosphate oxidase: pdxH1, pdxH2.
* Pyridoxal <=> Pyridoxine. Pyridoxine + Oxygen <=> Pyridoxal + Hydrogen peroxide (R01711, EC 1.4.3.5). Catalysed by pyridoxamine 5'-phosphate oxidase: pdxH1, pdxH2.
* (R)-S-Lactoylglutathione <=> (R)-Lactate. (R)-S-Lactoylglutathione + H2O <=> Glutathione + (R)-Lactate (R01736, EC 3.1.2.6). Catalysed by hydroxyacylglutathione hydrolase: SLAV_29955.
* D-Glucosamine <=> D-Glucosaminide. D-Glucosamine + D-Glucosaminide <=> D-Glucosaminide + H2O (R01966, EC 3.2.1.165). Catalysed by exo-1,4-beta-D-glucosaminidase: csxA (SLAV_03175).
* O-Acetyl-L-homoserine <=> L-Homocysteine. O-Acetyl-L-homoserine + Thiosulfate + Thioredoxin + H+ <=> L-Homocysteine + Sulfite + Thioredoxin disulfide + Acetate (R02026). Catalysed by cystathionine gamma-synthase: metB1.
* Imidazole-4-acetaldehyde <=> Imidazole-4-acetate. Imidazole-4-acetaldehyde + NAD+ + H2O <=> Imidazole-4-acetate + NADH + H+ (R04065, EC 1.2.1.3). Catalysed by aldehyde dehydrogenase (NAD+): aldA, yfmT, geoB, ald2, puuC.
* Mannitol <=> D-Mannitol 1-phosphate. D-Mannitol 1-phosphate + H2O <=> Mannitol + Orthophosphate (R02167, EC 3.1.3.22). Catalysed by mannitol-1-/sugar-/sorbitol-6-phosphatase: yfbT1 (SLAV_25520), yfbT3 (SLAV_35380).
* Nicotinamide-beta-riboside <=> Nicotinamide. Nicotinamide-beta-riboside + Orthophosphate <=> Nicotinamide + alpha-D-Ribose 1-phosphate (R02294, EC 2.4.2.1). Catalysed by purine-nucleoside phosphorylase: punA.
* Nicotinamide-beta-riboside <=> Nicotinamide D-ribonucleotide. Nicotinamide D-ribonucleotide + H2O <=> Nicotinamide-beta-riboside + Orthophosphate (R02323, EC 3.1.3.5). Catalysed by 5'-nucleotidase: yhcR1, yhcR2; 5'-nucleotidase: nagD; 5'/3'-nucleotidase: surE.
* Nicotinamide D-ribonucleotide <=> NAD+. NAD+ + H2O <=> AMP + Nicotinamide D-ribonucleotide (R00103, EC 3.6.1.22). Catalysed by NAD+ diphosphatase: nudC2.
* Nicotinamide D-ribonucleotide <=> NAD+. ATP + Nicotinamide D-ribonucleotide <=> Diphosphate + NAD+ (R00137, EC 2.7.7.1, 2.7.7.18). Catalysed by nicotinate-nucleotide adenylyltransferase: nadD; HTH-type transcriptional regulator, transcriptional repressor of NAD biosynthesis genes: nadR.
* Nicotinamide D-ribonucleotide <=> Nicotinate D-ribonucleotide. Nicotinamide D-ribonucleotide + H2O <=> Nicotinate D-ribonucleotide + Ammonia (R02322, EC 3.5.1.42). Catalysed by nicotinamide-nucleotide amidase: cinA (SLAV_11170).
* Nicotinamide-beta-riboside <=> Nicotinamide D-ribonucleotide. ATP + Nicotinamide-beta-riboside <=> ADP + Nicotinamide D-ribonucleotide (R02324, EC 2.7.1.22). Catalysed by HTH-type transcriptional regulator, transcriptional repressor of NAD biosynthesis genes: nadR.
* Deoxycytidine <=> Deoxyuridine. Deoxycytidine + H2O <=> Deoxyuridine + Ammonia (R02485, EC 3.5.4.5). Catalysed by cytidine deaminase: cdd.
* Deoxyuridine <=> dUMP. ATP + Deoxyuridine <=> ADP + dUMP (R02099, EC 2.7.1.21). Catalysed by thymidine kinase: tdk.
* Deoxyuridine <=> dUMP. dUMP + H2O <=> Deoxyuridine + Orthophosphate (R02102, EC 3.1.3.5). Catalysed by 5'-nucleotidase: yhcR1, yhcR2; 5'-nucleotidase: nagD; 5'/3'-nucleotidase: surE.
* Deoxyuridine <=> Uracil. Deoxyuridine + Orthophosphate <=> Uracil + 2-Deoxy-D-ribose 1-phosphate (R02484, EC 2.4.2.4, 2.4.2.1). Catalysed by thymidine phosphorylase: pdp; purine-nucleoside phosphorylase: punA.
* beta-D-Fructose 6-phosphate <=> alpha-D-Glucose 6-phosphate. alpha-D-Glucose 6-phosphate <=> beta-D-Fructose 6-phosphate (R02740, EC 5.3.1.9). Catalysed by glucose-6-phosphate isomerase: pgi.
* 2-Deoxy-D-ribose 5-phosphate <=> D-Glyceraldehyde 3-phosphate. 2-Deoxy-D-ribose 5-phosphate <=> D-Glyceraldehyde 3-phosphate + Acetaldehyde (R01066, EC 4.1.2.4). Catalysed by deoxyribose-phosphate aldolase: deoC (SLAV_15005).
* 2-Deoxy-D-ribose 5-phosphate <=> Deoxyribose. 2-Deoxy-D-ribose 5-phosphate + ADP <=> Deoxyribose + ATP (R02750, EC 2.7.1.15). Catalysed by ribokinase: rbsK1.
* 3-Oxoacyl-[acyl-carrier protein] <=> (3R)-3-Hydroxyacyl-[acyl-carrier protein]. (3R)-3-Hydroxyacyl-[acyl-carrier protein] + NADP+ <=> 3-Oxoacyl-[acyl-carrier protein] + NADPH + H+ (R02767, EC 1.1.1.100). Catalysed by 3-oxoacyl-[acyl-carrier protein] reductase: bdcA, fabG5, fabG7, fabG8, fabG10, fabG13, fabG14, novJ, fabG18.
* UDP-N-acetylmuramoyl-L-alanine <=> UDP-N-acetylmuramoyl-L-alanyl-D-glutamate. ATP + UDP-N-acetylmuramoyl-L-alanine + D-Glutamate <=> ADP + Orthophosphate + UDP-N-acetylmuramoyl-L-alanyl-D-glutamate (R02783, EC 6.3.2.9). Catalysed by UDP-N-acetylmuramoylalanine--D-glutamate ligase: murD (SLAV_26805).
* UDP-N-acetylmuramoyl-L-alanyl-gamma-D-glutamyl-L-lysine <=> UDPMurNAc(oyl-L-Ala-D-gamma-Glu-L-Lys-D-Ala-D-Ala). ATP + UDP-N-acetylmuramoyl-L-alanyl-gamma-D-glutamyl-L-lysine + D-Alanyl-D-alanine <=> ADP + Orthophosphate + UDPMurNAc(oyl-L-Ala-D-gamma-Glu-L-Lys-D-Ala-D-Ala) (R04573, EC 6.3.2.10). Catalysed by UDP-N-acetylmuramoyl-tripeptide--D-alanyl-D-alanine ligase: murF1, murF2, murF3.
* UDPMurNAc(oyl-L-Ala-D-gamma-Glu-L-Lys-D-Ala-D-Ala) <=> MurAc(oyl-L-Ala-D-gamma-Glu-L-Lys-D-Ala-D-Ala)-diphospho-undecaprenol. UDPMurNAc(oyl-L-Ala-D-gamma-Glu-L-Lys-D-Ala-D-Ala) + di-trans,poly-cis-Undecaprenyl phosphate <=> UMP + MurAc(oyl-L-Ala-D-gamma-Glu-L-Lys-D-Ala-D-Ala)-diphospho-undecaprenol (R05629, EC 2.7.8.13). Catalysed by phospho-N-acetylmuramoyl-pentapeptide-transferase: mraY.
* MurAc(oyl-L-Ala-D-gamma-Glu-L-Lys-D-Ala-D-Ala)-diphospho-undecaprenol <=> Undecaprenyl-diphospho-N-acetylmuramoyl-(N-acetylglucosamine)-L-alanyl-gamma-D-glutamyl-L-lysyl-D-alanyl-D-alanine. MurAc(oyl-L-Ala-D-gamma-Glu-L-Lys-D-Ala-D-Ala)-diphospho-undecaprenol + UDP-N-acetyl-alpha-D-glucosamine <=> Undecaprenyl-diphospho-N-acetylmuramoyl-(N-acetylglucosamine)-L-alanyl-gamma-D-glutamyl-L-lysyl-D-alanyl-D-alanine + UDP (R05662, EC 2.4.1.227). Catalysed by UDP-N-acetylglucosamine--N-acetylmuramyl-(pentapeptide) pyrophosphoryl-undecaprenol N-acetylglucosamine transferase: murG1, murG2, murG3.
* Undecaprenyl-diphospho-N-acetylmuramoyl-(N-acetylglucosamine)-L-alanyl-gamma-D-glutamyl-L-lysyl-D-alanyl-D-alanine <=> Undecaprenyl-diphospho-N-acetylmuramoyl-(N-acetylglucosamine)-L-alanyl-D-isoglutaminyl-L-lysyl-D-alanyl-D-alanine. ATP + Undecaprenyl-diphospho-N-acetylmuramoyl-(N-acetylglucosamine)-L-alanyl-gamma-D-glutamyl-L-lysyl-D-alanyl-D-alanine + Ammonia <=> ADP + Orthophosphate + Undecaprenyl-diphospho-N-acetylmuramoyl-(N-acetylglucosamine)-L-alanyl-D-isoglutaminyl-L-lysyl-D-alanyl-D-alanine (R05030, EC 6.3.5.13). Catalysed by lipid II isoglutaminyl synthase (glutamine-hydrolysing): cobQ2 (SLAV_31340); lipid II isoglutaminyl synthase (glutamine-hydrolysing): SLAV_31345.
* XTP <=> Xanthosine 5'-phosphate. XTP + H2O <=> Xanthosine 5'-phosphate + Diphosphate (R02720, EC 3.6.1.66). Catalysed by XTP/dITP diphosphohydrolase: rdgB.
* Pantetheine <=> Pantetheine 4'-phosphate. ATP + Pantetheine <=> ADP + Pantetheine 4'-phosphate (R02971, EC 2.7.1.33). Catalysed by type I pantothenate kinase: coaA; type III pantothenate kinase: coaX.
* UDP-N-acetylmuramoyl-L-alanine <=> UDP-N-acetylmuramate. ATP + UDP-N-acetylmuramate + L-Alanine <=> ADP + Orthophosphate + UDP-N-acetylmuramoyl-L-alanine (R03193, EC 6.3.2.8). Catalysed by UDP-N-acetylmuramate--alanine ligase: murC (SLAV_09815).
* O-Acetyl-L-homoserine <=> L-Cystathionine. O-Acetyl-L-homoserine + L-Cysteine <=> L-Cystathionine + Acetate (R03217, EC 2.5.1.48). Catalysed by cystathionine gamma-synthase: metB1.
* 4-Trimethylammoniobutanal <=> 4-Trimethylammoniobutanoate. 4-Trimethylammoniobutanal + NAD+ + H2O <=> 4-Trimethylammoniobutanoate + NADH + H+ (R03283, EC 1.2.1.3). Catalysed by aldehyde dehydrogenase (NAD+): aldA, yfmT, geoB, ald2, puuC.
* 4-Trimethylammoniobutanoate <=> Carnitine. 4-Trimethylammoniobutanoate + 2-Oxoglutarate + Oxygen <=> Carnitine + Succinate + CO2 (R02397, EC 1.14.11.1). Catalysed by gamma-butyrobetaine dioxygenase: SLAV_33440.
* 2',3'-Cyclic AMP <=> 3'-AMP. 2',3'-Cyclic AMP + H2O <=> 3'-AMP (R03537, EC 3.1.4.16). Catalysed by 2',3'-cyclic-nucleotide 2'-phosphodiesterase / 3'-nucleotidase: cpdB (SLAV_27515).
* 3'-AMP <=> Adenosine. 3'-AMP + H2O <=> Adenosine + Orthophosphate (R01562, EC 3.1.3.6). Catalysed by 2',3'-cyclic-nucleotide 2'-phosphodiesterase / 3'-nucleotidase: cpdB; 5'/3'-nucleotidase: surE.
* 2',3'-Cyclic UMP <=> 3'-UMP. 2',3'-Cyclic UMP + H2O <=> 3'-UMP (R03538, EC 3.1.4.16). Catalysed by 2',3'-cyclic-nucleotide 2'-phosphodiesterase / 3'-nucleotidase: cpdB.
* 3'-UMP <=> Uridine. 3'-UMP + H2O <=> Uridine + Orthophosphate (R01877, EC 3.1.3.6). Catalysed by 2',3'-cyclic-nucleotide 2'-phosphodiesterase / 3'-nucleotidase: cpdB; 5'/3'-nucleotidase: surE.
* Cyanate <=> Carbamate. Cyanate + H+ + HCO3- <=> CO2 + Carbamate (R03546, EC 4.2.1.104). Catalysed by cyanate lyase: cynS (SLAV_03770).
* Carbamate <=> Carbamoyl phosphate. ATP + Carbamate <=> ADP + Carbamoyl phosphate (R01395, EC 6.3.5.5). Catalysed by carbamoyl-phosphate synthase large subunit: carB; carbamoyl-phosphate synthase small subunit: carA.
* D-Allose 6-phosphate <=> D-Allulose 6-phosphate (R09030, EC 5.3.1.6). Catalysed by ribose 5-phosphate isomerase B: rpiB.
* L-Selenocysteine <=> L-Alanine + Hydrogen selenide. L-Selenocysteine + Reduced acceptor <=> Hydrogen selenide + L-Alanine + Acceptor (R03599, EC 4.4.1.16). Catalysed by cysteine desulfurase / selenocysteine lyase: csd1 (SLAV_05300), csd3 (SLAV_27955).
* 5,6-Dihydroxyindole <=> Indole-5,6-quinone. 2 5,6-Dihydroxyindole + Oxygen <=> 2 Indole-5,6-quinone + 2 H2O (R04884, EC 1.14.18.1). Catalysed by tyrosinase: melC1, melC2, melC3, melC4.
* Phylloquinone <=> Phylloquinol. Phylloquinone + NADH + H+ <=> Phylloquinol + NAD+ (R03816, EC 1.6.5.2). Catalysed by NAD(P)H dehydrogenase (quinone): kefF; NAD(P)H dehydrogenase (quinone): pnpB; NAD(P)H dehydrogenase (quinone): qorB.
* Glutaminyl-tRNA <=> L-Glutamyl-tRNA(Gln). Glutaminyl-tRNA + L-Glutamate + Orthophosphate + ADP <=> L-Glutamyl-tRNA(Gln) + L-Glutamine + ATP + H2O (R03905, EC 6.3.5.7). Catalysed by aspartyl-tRNA(Asn)/glutamyl-tRNA(Gln) amidotransferase subunit A: gatA2 (SLAV_06560), gatA3 (SLAV_12290); aspartyl-tRNA(Asn)/glutamyl-tRNA(Gln) amidotransferase subunit B: gatB (SLAV_12280); aspartyl-tRNA(Asn)/glutamyl-tRNA(Gln) amidotransferase subunit C: gatC (SLAV_12295).
* 2',3'-Cyclic CMP <=> 3'-CMP. 2',3'-Cyclic CMP + H2O <=> 3'-CMP (R03929, EC 3.1.4.16). Catalysed by 2',3'-cyclic-nucleotide 2'-phosphodiesterase / 3'-nucleotidase: cpdB.
* 3'-CMP <=> Cytidine. 3'-CMP + H2O <=> Cytidine + Orthophosphate (R02370, EC 3.1.3.6). Catalysed by 2',3'-cyclic-nucleotide 2'-phosphodiesterase / 3'-nucleotidase: cpdB; 5'/3'-nucleotidase: surE.
* 3-Hydroxyisovaleryl-CoA <=> 3-Methylcrotonyl-CoA. 3-Hydroxyisovaleryl-CoA <=> 3-Methylcrotonyl-CoA + H2O (R04137, EC 4.2.1.17). Catalysed by enoyl-CoA hydratase: echA3, echA5; 3-hydroxyacyl-CoA dehydrogenase / enoyl-CoA hydratase / 3-hydroxybutyryl-CoA epimerase: fadJ1.
* Globoside <=> alpha-D-Galactosyl-(1->4)-beta-D-galactosyl-(1->4)-beta-D-glucosyl-(1<->1)-ceramide. alpha-D-Galactosyl-(1->4)-beta-D-galactosyl-(1->4)-beta-D-glucosyl-(1<->1)-ceramide + N-Acetyl-D-galactosamine <=> Globoside + H2O (R04184, EC 3.2.1.52). Catalysed by hexosaminidase: SLAV_03570, exo_I1, exo_I2, SLAV_23895.
* alpha-D-Galactosyl-(1->4)-beta-D-galactosyl-(1->4)-beta-D-glucosyl-(1<->1)-ceramide <=> Lactosylceramide. alpha-D-Galactosyl-(1->4)-beta-D-galactosyl-(1->4)-beta-D-glucosyl-(1<->1)-ceramide + H2O <=> D-Galactose + Lactosylceramide (R03618, EC 3.2.1.22). Catalysed by alpha-galactosidase: rafA1, rafA2, agaA, rafA3.
* (2S,3S)-3-Hydroxy-2-methylbutanoyl-CoA <=> 2-Methylacetoacetyl-CoA. (2S,3S)-3-Hydroxy-2-methylbutanoyl-CoA + NAD+ <=> 2-Methylacetoacetyl-CoA + NADH + H+ (R04203, EC 1.1.1.35). Catalysed by 3-hydroxyacyl-CoA dehydrogenase / enoyl-CoA hydratase / 3-hydroxybutyryl-CoA epimerase: fadJ1.
* (2S,3S)-3-Hydroxy-2-methylbutanoyl-CoA <=> 2-Methylbut-2-enoyl-CoA. (2S,3S)-3-Hydroxy-2-methylbutanoyl-CoA <=> 2-Methylbut-2-enoyl-CoA + H2O (R04204, EC 4.2.1.17). Catalysed by enoyl-CoA hydratase: echA3, echA5; 3-hydroxyacyl-CoA dehydrogenase / enoyl-CoA hydratase / 3-hydroxybutyryl-CoA epimerase: fadJ1.
* 2-Methylbut-2-enoyl-CoA <=> (S)-2-Methylbutanoyl-CoA. (S)-2-Methylbutanoyl-CoA + Acceptor <=> 2-Methylbut-2-enoyl-CoA + Reduced acceptor (R03172, EC 1.3.8.5, 1.3.8.7). Catalysed by acyl-CoA dehydrogenase: SLAV_03290, bbsG1, bbsG2, acrC9; short-chain 2-methylacyl-CoA dehydrogenase: mmgC10.
* 4-Hydroxyphenylethanol <=> 4-Hydroxyphenylacetaldehyde. 4-Hydroxyphenylethanol + NAD+ <=> 4-Hydroxyphenylacetaldehyde + NADH + H+ (R04304, EC 1.1.1.90). Catalysed by aryl-alcohol dehydrogenase: xylB1.
* O-1-Alk-1-enyl-2-acyl-sn-glycero-3-phosphoethanolamine <=> 1-Alkenyl-2-acylglycerol. O-1-Alk-1-enyl-2-acyl-sn-glycero-3-phosphoethanolamine + H2O <=> 1-Alkenyl-2-acylglycerol + Ethanolamine phosphate (R07381, EC 3.1.4.3). Catalysed by phospholipase C: plcN1, plcN2, plcN3.
* N-Acetyl-D-galactosaminyl-(N-acetylneuraminyl)-D-galactosyl-D-glucosylceramide <=> GM3. N-Acetyl-D-galactosaminyl-(N-acetylneuraminyl)-D-galactosyl-D-glucosylceramide + H2O <=> GM3 + N-Acetyl-D-galactosamine (R04586, EC 3.2.1.52). Catalysed by hexosaminidase: SLAV_03570, exo_I1, exo_I2, SLAV_23895.
* GM3 <=> Lactosylceramide. Lactosylceramide + N-Acetylneuraminate <=> GM3 + H2O (R03491, EC 3.2.1.18). Catalysed by sialidase-1: nedA1.
* Phenylpropanoate <=> cis-3-(Carboxy-ethyl)-3,5-cyclo-hexadiene-1,2-diol. Phenylpropanoate + Oxygen + NADH + H+ <=> cis-3-(Carboxy-ethyl)-3,5-cyclo-hexadiene-1,2-diol + NAD+ (R06782, EC 1.14.12.19). Catalysed by 3-phenylpropionate/trans-cinnamate dioxygenase ferredoxin reductase component: thcD2, thcD3; 3-phenylpropionate/trans-cinnamate dioxygenase ferredoxin component: hcaC.
* 5-Hydroxyindoleacetaldehyde <=> 5-Hydroxyindoleacetate. 5-Hydroxyindoleacetaldehyde + NAD+ + H2O <=> 5-Hydroxyindoleacetate + H+ + NADH (R04903, EC 1.2.1.3). Catalysed by aldehyde dehydrogenase (NAD+): aldA, yfmT, geoB, ald2, puuC.
* Se-Methyl-L-selenocysteine <=> Methaneselenol. Se-Methyl-L-selenocysteine + H2O <=> Pyruvate + Ammonia + Methaneselenol (R09366, EC 4.4.1.1). Catalysed by cystathionine gamma-lyase: metB2.
* L-Selenocysteine <=> L-Selenocystathionine. O-Phosphorylhomoserine + L-Selenocysteine <=> L-Selenocystathionine + Orthophosphate (R04944, EC 2.5.1.48). Catalysed by cystathionine gamma-synthase: metB1.
* Selenohomocysteine <=> L-Selenomethionine. Selenohomocysteine + 5-Methyltetrahydropteroyltri-L-glutamate <=> L-Selenomethionine + Tetrahydropteroyltri-L-glutamate (R09365, EC 2.1.1.13). Catalysed by 5-methyltetrahydrofolate--homocysteine methyltransferase: metH1, metH2, metH3.
* L-Selenomethionine <=> Methaneselenol. L-Selenomethionine + H2O <=> Methaneselenol + Ammonia + 2-Oxobutanoate (R04770, EC 4.4.1.1, 4.4.1.11). Catalysed by cystathionine gamma-lyase: metB2; methionine-gamma-lyase: mdeA.
* L-Selenomethionine <=> Selenomethionyl-tRNA(Met). ATP + L-Selenomethionine + tRNA(Met) <=> AMP + Diphosphate + Selenomethionyl-tRNA(Met) (R04773, EC 6.1.1.10). Catalysed by methionyl-tRNA synthetase: metG1 (SLAV_07750), metG2 (SLAV_09110), metG3 (SLAV_39945).
* L-Selenocysteine <=> L-Selenocystathionine. O-Succinyl-L-homoserine + L-Selenocysteine <=> L-Selenocystathionine + Succinate (R04946, EC 2.5.1.48). Catalysed by cystathionine gamma-synthase: metB1.
* GA2 <=> Lactosylceramide. GA2 + H2O <=> Lactosylceramide + N-Acetyl-D-galactosamine (R03492, EC 3.2.1.52). Catalysed by hexosaminidase: SLAV_03570, exo_I1, exo_I2, SLAV_23895.
* 2',3'-Cyclic GMP <=> Guanosine 3'-phosphate. 2',3'-Cyclic GMP + H2O <=> Guanosine 3'-phosphate (R05135, EC 3.1.4.16). Catalysed by 2',3'-cyclic-nucleotide 2'-phosphodiesterase / 3'-nucleotidase: cpdB.
* Guanosine 3'-phosphate <=> Guanosine. Guanosine 3'-phosphate + H2O <=> Guanosine + Orthophosphate (R02148, EC 3.1.3.6). Catalysed by 2',3'-cyclic-nucleotide 2'-phosphodiesterase / 3'-nucleotidase: cpdB; 5'/3'-nucleotidase: surE.
* trans-3-Chloroacrylic acid <=> trans-3-Chloroallyl aldehyde. trans-3-Chloroallyl aldehyde + H2O <=> trans-3-Chloroacrylic acid + 2 H+ (R05237, EC 1.2.1.3). Catalysed by aldehyde dehydrogenase (NAD+): aldA, yfmT, geoB, ald2, puuC.
* trans-3-Chloroallyl aldehyde <=> trans-3-Chloro-2-propene-1-ol. trans-3-Chloro-2-propene-1-ol + NAD+ <=> trans-3-Chloroallyl aldehyde + NADH + H+ (R05233, EC 1.1.1.1). Catalysed by S-(hydroxymethyl)glutathione dehydrogenase / alcohol dehydrogenase: adhD, SLAV_28945; alcohol dehydrogenase, propanol-preferring: adhT1.
* cis-3-Chloroacrylic acid <=> cis-3-Chloroallyl aldehyde. cis-3-Chloroallyl aldehyde + H2O <=> cis-3-Chloroacrylic acid + 2 H+ (R05238, EC 1.2.1.3). Catalysed by aldehyde dehydrogenase (NAD+): aldA, yfmT, geoB, ald2, puuC.
* cis-3-Chloroallyl aldehyde <=> cis-3-Chloro-2-propene-1-ol. cis-3-Chloro-2-propene-1-ol + NAD+ <=> cis-3-Chloroallyl aldehyde + NADH + H+ (R05234, EC 1.1.1.1). Catalysed by S-(hydroxymethyl)glutathione dehydrogenase / alcohol dehydrogenase: adhD, SLAV_28945; alcohol dehydrogenase, propanol-preferring: adhT1.
* Chloroacetic acid <=> Chloroacetaldehyde. Chloroacetaldehyde + NAD+ + H2O <=> Chloroacetic acid + NADH + H+ (R05286, EC 1.2.1.3). Catalysed by aldehyde dehydrogenase (NAD+): aldA, yfmT, geoB, ald2, puuC.
* Adipate semialdehyde <=> Adipate. Adipate semialdehyde + NADP+ + H2O <=> Adipate + NADPH + H+ (R05099, EC 1.2.1.4). Catalysed by NADP-dependent aldehyde dehydrogenase: aldH (SLAV_28055).
* Cobalt-precorrin 3 <=> Cobalt-precorrin 4. Cobalt-precorrin 3 + S-Adenosyl-L-methionine <=> Cobalt-precorrin 4 + S-Adenosyl-L-homocysteine (R05809, EC 2.1.1.131). Catalysed by precorrin-2 C20-methyltransferase / precorrin-3B C17-methyltransferase: cobI.
* L-Allothreonine <=> Glycine. L-Allothreonine <=> Glycine + Acetaldehyde (R06171, EC 4.1.2.48). Catalysed by threonine aldolase: ltaE2.
* 7,9,12-Decaketide intermediate 4 <=> 7,9,12-Decaketide intermediate 5. 7,9,12-Decaketide intermediate 4 + NADPH + H+ <=> 7,9,12-Decaketide intermediate 5 + NADP+ (R09264, EC 1.1.1.-). Catalysed by ketoreductase: actIII2, actIII3.
* 1D-chiro-Inositol <=> 1-Keto-D-chiro-inositol. 1D-chiro-Inositol + NAD+ <=> 1-Keto-D-chiro-inositol + NADH + H+ (R09951, EC 1.1.1.369). Catalysed by myo-inositol 2-dehydrogenase / D-chiro-inositol 1-dehydrogenase: idhA, iolG.
* Linamarin <=> Acetone cyanohydrin. Linamarin + H2O <=> Acetone cyanohydrin + beta-D-Glucose (R10040, EC 3.2.1.21). Catalysed by beta-glucosidase: bglB; beta-glucosidase: SLAV_03425, bglA.
* Propan-2-ol <=> Acetone. Propan-2-ol + NAD+ <=> Acetone + NADH + H+ (R10703, EC 1.1.1.-). Catalysed by alcohol dehydrogenase: yjmD (SLAV_07020).
* (S)-2-Aminobutanoate <=> 2-Oxobutanoate. (S)-2-Aminobutanoate + 2-Oxoglutarate <=> 2-Oxobutanoate + L-Glutamate (R10991, EC 2.6.1.42). Catalysed by branched-chain amino acid aminotransferase: ilvE1, ilvE2, ilvE3.
* (S)-2-Aminobutanoate <=> gamma-L-Glutamyl-L-2-aminobutyrate. ATP + L-Glutamate + (S)-2-Aminobutanoate <=> ADP + Orthophosphate + gamma-L-Glutamyl-L-2-aminobutyrate (R10993, EC 6.3.2.2). Catalysed by glutamate---cysteine ligase: gshA.
* Bilirubin <=> Biliverdin. Bilirubin + Oxidised coenzyme F420-(gamma-Glu)n <=> Biliverdin + Reduced coenzyme F420-(gamma-Glu)n (R12481, EC 1.3.98.-). Catalysed by F420H(2)-dependent biliverdin reductase: SLAV_03130, SLAV_20270.
* Daidzin <=> Daidzein. Daidzin + H2O <=> Daidzein + beta-D-Glucose (R13051, EC 3.2.1.21). Catalysed by beta-glucosidase: bglB; beta-glucosidase: SLAV_03425, bglA.
* 2-Aminoethylphosphonate <=> Phosphonoacetaldehyde. 2-Aminoethylphosphonate + Oxygen + H2O <=> Phosphonoacetaldehyde + Ammonia + Hydrogen peroxide (R13389, EC 1.5.3.27). Catalysed by 2-(methylaminoethyl)phosphonate oxidase: SLAV_23650.
* Acyl-[acyl-carrier protein] + Malonyl-[acyl-carrier protein] <=> 3-Oxoacyl-[acyl-carrier protein] + CO2 + Acyl-carrier protein (R02768, EC 2.3.1.179). Catalysed by 3-oxoacyl-[acyl-carrier-protein] synthase II: SLAV_08325, fabF2, fabF3.

Other genes on the map:
* SLAV_22410: Fatty acid desaturase [K00507; EC 1.14.19.1]
* atpB (SLAV_12930): ATP synthase subunit a [K02108]
* atpF (SLAV_12920): ATP synthase subunit b [K02109]
* atpE (SLAV_12925): ATP synthase subunit c [K02110]
* atpA (SLAV_12910): ATP synthase subunit alpha [K02111; EC 7.1.2.2, 7.2.2.1]
* atpD (SLAV_12900): ATP synthase subunit beta [K02112; EC 7.1.2.2, 7.2.2.1]
* atpH (SLAV_12915): ATP synthase subunit delta [K02113]
* atpC (SLAV_12895): ATP synthase epsilon chain [K02114]
* atpG (SLAV_12905): ATP synthase gamma chain [K02115]
* ctaD (SLAV_26450): Cytochrome c oxidase subunit 1 [K02274; EC 7.1.1.9]
* ctaC (SLAV_26445): Cytochrome c oxidase subunit 2 precursor [K02275; EC 7.1.1.9]
* ctaE (SLAV_26470): Cytochrome c oxidase subunit 3 [K02276; EC 7.1.1.9]
* nagB (SLAV_13425): Glucosamine-6-phosphate deaminase [K02564; EC 3.5.99.6]
* pbpB (SLAV_26785): Penicillin-binding protein PbpB [K03587; EC 3.4.16.4]
* SLAV_18140: NADH dehydrogenase-like protein [K03885; EC 1.6.5.9]
* SLAV_22610: NADH dehydrogenase-like protein [K03885; EC 1.6.5.9]
* SLAV_34095: NADH dehydrogenase-like protein [K03885; EC 1.6.5.9]
* ndh (SLAV_40035): NADH dehydrogenase [K03885; EC 1.6.5.9]
* qcrC (SLAV_26475): Menaquinol-cytochrome c reductase cytochrome c subunit [K03889; EC 7.1.1.8]
* aioB (SLAV_26480): Arsenite oxidase subunit AioB precursor [K03890; EC 7.1.1.8]
* petB (SLAV_26485): Cytochrome b6 [K03891; EC 7.1.1.8]
* pbpA1 (SLAV_13105): Penicillin-binding protein [K05364]
* pbpA2 (SLAV_19365): Penicillin-binding protein [K05364]
* pbpA4 (SLAV_28080): Penicillin-binding protein [K05364]
* ponA1 (SLAV_14355): Penicillin-binding protein 1A [K05366; EC 2.4.99.28, 3.4.16.4]
* spoVD (SLAV_24545): Stage V sporulation protein [K05515; EC 3.4.16.4]
* dacF (SLAV_01630): D-alanyl-D-alanine carboxypeptidase DacF precursor [K07258; EC 3.4.16.4]
* dacD (SLAV_15270): D-alanyl-D-alanine carboxypeptidase DacD precursor [K07258; EC 3.4.16.4]
* dacC1 (SLAV_21900): D-alanyl-D-alanine carboxypeptidase DacC precursor [K07258; EC 3.4.16.4]
* dacC2 (SLAV_33785): D-alanyl-D-alanine carboxypeptidase DacC precursor [K07258; EC 3.4.16.4]
* SLAV_35355: D-alanyl-D-alanine carboxypeptidase precursor [K07258; EC 3.4.16.4]
* dac1 (SLAV_07215): D-alanyl-D-alanine carboxypeptidase precursor [K07259; EC 3.4.16.4, 3.4.21.-]
* dac2 (SLAV_20985): D-alanyl-D-alanine carboxypeptidase precursor [K07259; EC 3.4.16.4, 3.4.21.-]
* SLAV_13185: hypothetical protein [K14340; EC 2.4.1.-]
* SLAV_15500: DoxX [K16937; EC 1.8.5.2]
* SLAV_16785: hypothetical protein [K16937; EC 1.8.5.2]
* SLAV_04495: Phosphoesterase family protein [K21302; EC 3.1.3.64]
* desA3 (SLAV_36745): Stearoyl-CoA 9-desaturase [K22769; EC 1.14.19.-]
* SLAV_36750: Stearoyl-CoA 9-desaturase electron transfer partner [K22770]
* ctaF (SLAV_26455): Cytochrome c oxidase polypeptide 4 [K27109; EC 7.1.1.9]

Modules complete in this genome:
* Valine/isoleucine biosynthesis, pyruvate => valine / 2-oxobutanoate => isoleucine (M00019)
* Serine biosynthesis, glycerate-3P => serine (M00020)
* Cysteine biosynthesis, serine => cysteine (M00021)
* GABA (gamma-Aminobutyrate) shunt (M00027)
* C10-C20 isoprenoid biosynthesis, bacteria (M00364)
* C10-C20 isoprenoid biosynthesis, archaea (M00365)
* Histidine biosynthesis, PRPP => histidine (M00026)
* Ornithine biosynthesis, glutamate => ornithine (M00028)
* Methionine degradation (M00035)
* De novo purine biosynthesis, PRPP + glutamine => IMP (M00048)
* Adenine ribonucleotide biosynthesis, IMP => ADP,ATP (M00049)
* Guanine ribonucleotide biosynthesis, IMP => GDP,GTP (M00050)
* Pyrimidine ribonucleotide biosynthesis, UMP => UDP/UTP,CDP/CTP (M00052)
* Deoxyribonucleotide biosynthesis, ADP/GDP/CDP/UDP => dATP/dGTP/dCTP/dUTP (M00053)
* beta-Oxidation, acyl-CoA synthesis (M00086)
* Cysteine biosynthesis, homocysteine + serine => cysteine (M00338)
* NADH:quinone oxidoreductase, prokaryotes (M00144)
* Succinate dehydrogenase, prokaryotes (M00149)
* Citrate cycle, first carbon oxidation, oxaloacetate => 2-oxoglutarate (M00010)
* Citrate cycle, second carbon oxidation, 2-oxoglutarate => oxaloacetate (M00011)
* Glyoxylate cycle (M00012)
* Glycolysis, core module involving three-carbon compounds (M00002)
* Gluconeogenesis, oxaloacetate => fructose-6P (M00003)
* Pentose phosphate pathway (Pentose phosphate cycle) (M00004)
* PRPP biosynthesis, ribose-5P => PRPP (M00005)
* Pentose phosphate pathway, oxidative phase, glucose-6P => ribulose-5P (M00006)
* Glycolysis (Embden-Meyerhof pathway), glucose => pyruvate (M00001)
* NAD biosynthesis, aspartate => quinolinate => NAD (M00115)
* Pantothenate biosynthesis, valine/L-aspartate => pantothenate (M00119)
* Pentose phosphate pathway, non-oxidative phase, fructose-6P => ribose-5P (M00007)
* Citrate cycle (TCA cycle, Krebs cycle) (M00009)
* Proline biosynthesis, glutamate => proline (M00015)
* Lysine biosynthesis, succinyl-DAP pathway, aspartate => lysine (M00016)
* Threonine biosynthesis, aspartate => homoserine => threonine (M00018)
* Coenzyme A biosynthesis, pantothenate => CoA (M00120)
* Cobalamin biosynthesis, cobyrinate a,c-diamide => cobalamin (M00122)
* Biotin biosynthesis, pimeloyl-ACP/CoA => biotin (M00123)
* C5 isoprenoid biosynthesis, non-mevalonate pathway (M00096)
* Propanoyl-CoA metabolism, propanoyl-CoA => succinyl-CoA (M00741)
* Assimilatory sulfate reduction, sulfate => H2S (M00176)
* Type II polyketide backbone biosynthesis, acyl-CoA + malonyl-CoA => polyketide (M00778)
* Purine degradation, xanthine => urea (M00546)
* Cytochrome bc1 complex respiratory unit (M00151)
* Cytochrome c oxidase, prokaryotes (M00155)
* Glycine cleavage system (M00621)
* Galactose degradation, Leloir pathway, galactose => alpha-D-glucose-1P (M00632)
* UDP-Gal biosynthesis, Gal => UDP-Gal (M00554)
* Isoleucine biosynthesis, threonine => 2-oxobutanoate => isoleucine (M00570)
* F-type ATPase, prokaryotes and chloroplasts (M00157)
* Phosphate acetyltransferase-acetate kinase pathway, acetyl-CoA => acetate (M00579)
* Leucine biosynthesis, 2-oxoisovalerate => 2-oxoisocaproate (M00432)
* CAM (Crassulacean acid metabolism), dark (M00168)
* Pyruvate oxidation, pyruvate => acetyl-CoA (M00307)
* beta-Oxidation (M00087)
* Phosphatidylethanolamine (PE) biosynthesis, PA => PS => PE (M00093)
* Arginine biosynthesis, ornithine => arginine (M00844)
* Siroheme biosynthesis, glutamyl-tRNA => siroheme (M00846)
* Lipoic acid biosynthesis, plants and bacteria, octanoyl-ACP => dihydrolipoyl-E2/H (M00881)
* Pyrimidine deoxyribonucleotide biosynthesis, UDP => dTTP (M00938)
* Proline degradation, proline => glutamate (M00970)
* Proline metabolism (M00972)
* Guanine ribonucleotide degradation, GMP => Urate (M00959)
* Heme biosynthesis, bacteria, glutamyl-tRNA => coproporphyrin III => heme (M00926)
* UDP-GlcNAc biosynthesis, prokaryotes, Fru-6P => UDP-GlcNAc (M00909)
* Adenine ribonucleotide degradation, AMP => Urate (M00958)
* Pyridoxal phosphate biosynthesis, R5P + glyceraldehyde-3P + glutamine => pyridoxal-P (M00916)
* Menaquinone biosynthesis, futalosine pathway (M00930)
* UDP-MurNAc biosynthesis, Fru-6P => UDP-MurNAc (M00995)
* GDP-L-Fuc biosynthesis, GDP-Man => GDP-L-Fuc (M01016)
* Deferoxamine biosynthesis, lysine => deferoxamine E/B (M01053)
* Ornithine-ammonia cycle (M00978)
* GDP-Man biosynthesis, Fru-6P => GDP-Man (M01000)
